Pyruvate metabolism in Klebsiella aerogenes
Subsystem of 548.605 (emmamglass/ProbioticsAndWomensHealth), a genome-scale metabolic model of Klebsiella aerogenes. It holds 19 reactions and 38 genes.
The model file names no subsystems; reactions are grouped by the subsystem or pathway that their identifiers have in BiGG, VMH, KEGG or MetaCyc, so a group may be only a fragment of its pathway.
Gene identifiers with a prefix, such as bme:BMEI0164, appear to be sequence matches in KEGG and can belong to other species.

1. (R)-S-Lactoylglutathione methylglyoxal-lyase (isomerizing) (rxn38132_c), EC 4.4.1.5
   (R)-S-Lactoylglutathione ⇌ 2-Oxopropanal + GSH  (cytosol)
   Genes: bme:BMEI0164 or eae:EAE_17820 or eae:EAE_17600 or gym:GYMC10_0573

2. Glyoxalase Ii (rxn33079_c), EC 3.1.2.6
   H2O + (R)-S-Lactoylglutathione ⇌ D-Lactate + GSH + H+  (cytosol)
   Genes: srg:XF24_00487 or xtw:AB672_05360 or roc:HF520_14930 or eae:EAE_15235 or gah:GAH_01147 or buo:BRPE64_ACDS19410 or eae:EAE_11835

3. D-Lactate Dehydrogenase (rxn34235_c), EC 1.1.1.28
   NAD + D-Lactate ⇌ NADH + Pyruvate + H+  (cytosol)
   Genes: ear:CCG29767 or eae:EAE_23820

4. NTP:pyruvate O2-phosphotransferase (rxn01667_c), EC 2.7.1.40
   NTP + Pyruvate ⇌ NDP + Phosphoenolpyruvate + H+  (cytosol)
   Genes: eae:EAE_17165 or eae:EAE_22820

5. Phosphoenolpyruvate Carboxylase (rxn32421_c), EC 4.1.1.31
   H2O + CO2 + Phosphoenolpyruvate ⇌ Phosphate + Oxaloacetate + H+  (cytosol)
   Genes: eae:EAE_07635

6. Oxaloacetate Carboxy-Lyase (Pyruvate-Forming) (rxn00162_c), EC 1.1.1.38, 1.1.1.40, 4.1.1.112
   Oxaloacetate + H+ → CO2 + Pyruvate  (cytosol)
   Genes: ear:CCG31802 or eae:EAE_04560

7. Pyruvate Formate Lyase (rxn34258_c), EC 2.3.1.54
   CoA + Pyruvate ⇌ Acetyl-CoA + Formate  (cytosol)
   Genes: pca:Pcar_1397 or eae:EAE_15120 or psts:E05_10490 or kva:Kvar_3372 or eae:EAE_22035 or eae:EAE_14720

8. Acetyl Adenylate:Coa Acetyltransferase (rxn33484_c), EC 6.2.1.1
   CoA + Acetyl adenylate ⇌ AMP + Acetyl-CoA + H+  (cytosol)
   Genes: hyb:Q5W_03760 or eae:EAE_08630

9. Malate Synthase (rxn34244_c), EC 2.3.3.9, 4.1.3.2
   H2O + Acetyl-CoA + Glyoxalate → CoA + H+ + L-Malate  (cytosol)
   Genes: eae:EAE_08255

10. 'malic' enzyme (rxn37872_c), EC 1.1.1.38, 1.1.1.39
   NAD + L-Malate ⇌ NADH + CO2 + Pyruvate  (cytosol)
   Genes: eae:EAE_19725

11. Malate Dehydrogenase (Oxaloacetate Decarboxylating) (Nadp+) (rxn27983_c), EC 1.1.1.40
   NADP + L-Malate ⇌ NADPH + CO2 + Pyruvate  (cytosol)
   Genes: eae:EAE_00455

12. Pyruvate:Ubiquinone Oxidoreductase (rxn02253_c), EC 1.2.5.1
   Ferricytochrome b1 + H2O + Pyruvate ⇌ Ferrocytochrome b1 + CO2 + Acetate + 2 H+  (cytosol)
   Genes: eae:EAE_14980

13. ATP:acetate adenylyltransferase (rxn32413_c), EC 6.2.1.1
   ATP + Acetate → Acetyl adenylate + PPi  (cytosol)
   Genes: hyb:Q5W_03760 or eae:EAE_08630

14. L-Lactate Dehydrogenase (Ferricytochrome) (rxn35452_c), EC 1.1.2.3
   2 Cytochrome c3+ + L-Lactate ⇌ Pyruvate + 2 H+ + 2 Cytochrome c2+  (cytosol)
   Genes: eae:EAE_06235

15. ATP:pyruvate, water phosphotransferase (rxn33266_c), EC 2.7.9.2
   H2O + ATP + Pyruvate → Phosphate + AMP + Phosphoenolpyruvate + 3 H+  (cytosol)
   Genes: eae:EAE_17080

16. (S)-Malate:(acceptor) oxidoreductase (rxn00935_c), EC 1.1.5.4
   FAD + L-Malate ⇌ Oxaloacetate + FADH2  (cytosol)
   Genes: eae:EAE_24170 or ear:CCG30242

17. D-Lactaldehyde Dehydrogenase (rxn33207_c), EC 1.1.1.21, 1.1.1.78, 1.1.1.79
   D-Lactaldehyde + NAD ⇌ NADH + H+ + 2-Oxopropanal  (cytosol)
   Genes: eae:EAE_16195

18. (R)-Lactate Hydro-Lyase (rxn08659_c), EC 4.2.1.130
   H2O + 2-Oxopropanal → H+ + D-Lactate  (cytosol)
   Genes: ear:CCG29602

19. Acylphosphatase (rxn34196_c), EC 3.6.1.7
   H2O + Acetylphosphate → Phosphate + Acetate + H+  (cytosol)
   Genes: ear:CCG30872 or pecq:AD017_30410